Glucosinolate biosynthesis in Streptococcus mutans OMZ175
Subsystem of 857099.9 (emmamglass/PATHGENN), a genome-scale metabolic model of Streptococcus mutans OMZ175. It holds 6 reactions and 1 gene.
The model file names no subsystems; reactions are grouped by the subsystem or pathway that their identifiers have in BiGG, VMH, KEGG or MetaCyc, so a group may be only a fragment of its pathway.
Gene identifiers with a prefix, such as smu:SMU_1382, appear to be sequence matches in KEGG and can belong to other species.

1. 2-(2'-methylthio)ethylmalate hydroxymutase, EC 5.4.4.-
   2-(2'-Methylthio)ethylmalate <-> 3-(2'-Methylthio)ethylmalate  (cytosol)
   Genes: smu:SMU_1382

2. 2-(3'-methylthio)heptylmalate hydroxymutase, EC 5.4.4.-
   2-(7'-Methylthio)heptylmalate <-> 3-(7'-Methylthio)heptylmalate  (cytosol)
   Genes: smu:SMU_1382

3. 2-(3'-methylthio)butylmalate hydroxymutase, EC 5.4.4.-
   2-(4'-Methylthio)butylmalate <-> 3-(4'-Methylthio)butylmalate  (cytosol)
   Genes: smu:SMU_1382

4. 2-(3'-methylthio)pentylmalate hydroxymutase, EC 5.4.4.-
   2-(5'-Methylthio)pentylmalate <-> 3-(5'-Methylthio)pentylmalate  (cytosol)
   Genes: smu:SMU_1382

5. 2-(3'-methylthio)hexylmalate hydroxymutase, EC 5.4.4.-
   2-(6'-Methylthio)hexylmalate <-> 3-(6'-Methylthio)hexylmalate  (cytosol)
   Genes: smu:SMU_1382

6. 2-(3'-methylthio)propylmalate hydroxymutase, EC 5.4.4.-
   2-(3'-Methylthio)propylmalate <-> 3-(3'-Methylthio)propylmalate  (cytosol)
   Genes: smu:SMU_1382